One subsystem of DL (cumbof/muODE), a genome-scale metabolic model of an organism or community that the file does not name: 4 reactions and 4 genes.

1. 1,2-Ethanediol:NAD+ oxidoreductase, EC 1.1.1.77
   NAD + 1,2-Ethanediol <-> H+ + NADH + Glycolaldehyde  (cytosol)
   Genes: CP102280_1_1227 or CP102280_1_1331 or CP102280_1_1912 or CP102280_1_472
   KEGG R01781; MetaNetX MNXR107167

2. Propane-1,2-diol:NAD+ oxidoreductase, EC 1.1.1.77
   NAD + 1,2-Propanediol <-> H+ + NADH + L-Lactaldehyde  (cytosol)
   Genes: CP102280_1_1227 or CP102280_1_1331 or CP102280_1_1912 or CP102280_1_472
   KEGG R02257; MetaNetX MNXR107413

3. (S)-Propane-1,2-diol:NAD+ oxidoreductase, EC 1.1.1.77
   NAD + (2S)-propane-1,2-diol <-> H+ + NADH + L-Lactaldehyde  (cytosol)
   Genes: CP102280_1_1227 or CP102280_1_1331 or CP102280_1_1912 or CP102280_1_472

4. (R)-Propane-1,2-diol:NAD+ oxidoreductase, EC 1.1.1.77
   NAD + (R)-1,2-Propanediol <-> H+ + NADH + D-Lactaldehyde  (cytosol)
   Genes: CP102280_1_1227 or CP102280_1_1331 or CP102280_1_1912 or CP102280_1_472
   KEGG R03080; MetaNetX MNXR95713

Subsystem: ethylene glycol degradation